Path2Models BMID000000140363: Starch and sucrose metabolism
Organism: Lactobacillus sakei subsp. sakei (strain 23K)
12 reactions and 10 genes.
The model assigns no subsystems; reactions are grouped by the KEGG pathway of their KEGG reaction, so a group may be only a fragment of its pathway. Arrows are two-way because the pipeline did not curate directions.

- beta-D-fructofuranose 6-phosphate(2-) <-> alpha-D-glucose 6-phosphate(2-) in the intracellular. alpha-D-Glucose 6-phosphate ketol-isomerase (EC 5.3.1.9), encoded by LSA1179.
- alpha-D-glucose 6-phosphate(2-) <-> alpha-D-glucose 1-phosphate(2-) in the intracellular. alpha-D-Glucose 1-phosphate 1,6-phosphomutase (EC 5.4.2.10, 5.4.2.2, 5.4.2.5, 5.4.2.6, 5.4.2.8), encoded by LSA0521.
- H(+) + diphosphate(3-) + UDP-D-glucose(2-) <-> H(+) + UTP (3-) + alpha-D-glucose 1-phosphate(2-) in the intracellular. UTP:alpha-D-glucose-1-phosphate uridylyltransferase (EC 2.7.7.9), encoded by LSA1507.
- H(+) + alpha-D-glucose 6-phosphate(2-) + ADP <-> ATP + alpha-D-glucose in the intracellular. ATP:alpha-D-glucose 6-phosphotransferase (EC 2.7.1.1, 2.7.1.2), encoded by LSA0123 or LSA1329.
- sucrose + H2O <-> beta-D-fructofuranose + alpha-D-glucose in the intracellular. sucrose alpha-glucohydrolase (EC 3.2.1.20, 3.2.1.21, 3.2.1.22, 3.2.1.26, 3.2.1.48), encoded by LSA1793.
- H2O + alpha-D-glucose 6-phosphate(2-) <-> phosphate + alpha-D-glucose in the intracellular. alpha-D-Glucose 6-phosphate phosphohydrolase (EC 3.1.3.9), encoded by LSA0123 or LSA1329.
- H(+) + ADP + beta-D-fructofuranose 6-phosphate(2-) <-> beta-D-fructofuranose + ATP in the intracellular. ATP:D-fructose 6-phosphotransferase (EC 2.7.1.1, 2.7.1.4), encoded by LSA1790.
- H2O + Sucrose 6-phosphate <-> beta-D-fructofuranose + alpha-D-glucose 6-phosphate(2-) in the intracellular. Sucrose 6-phosphate fructohydrolase (EC 3.2.1.26, 3.2.1.-), encoded by LSA1793.
- 2 H(+) + Sucrose 6-phosphate + Protein histidine <-> sucrose + Protein N(pi)-phospho-L-histidine in the intracellular. protein-Npi-phospho-L-histidine:sugar phosphotransferase (EC 2.7.1.69), encoded by LSA1792.
- 2 H(+) + alpha,alpha-trehalose 6-phosphate(2-) + Protein histidine <-> alpha,alpha-trehalose + Protein N(pi)-phospho-L-histidine in the intracellular. R02780 (EC 2.7.1.69), encoded by LSA1198.
- 2 H(+) + maltose 6'-phosphate(2-) + Protein histidine <-> maltose + Protein N(pi)-phospho-L-histidine in the intracellular. Protein-N(pai)-phosphohistidine:sugar N(pai)-phosphotransferase (EC 2.7.1.69), encoded by LSA1198.
- H2O + alpha,alpha-trehalose 6-phosphate(2-) <-> D-glucopyranose + beta-D-glucose 6-phosphate(2-) in the intracellular. alpha,alpha-Trehalose-6-phosphate phosphoglucohydrolase (EC 3.2.1.122, 3.2.1.93), encoded by LSA1199.